262_or_mb1_mdr_rdr_dp_mb2_lib_bz_fix (JorgeAEP/JorgeEspejel_MasterThesis): Tyrosine, Tryptophan, and Phenylalanine Metabolism
Organism: an organism or community that the file does not name
21 reactions and 23 genes.
The model file names no subsystems; reactions are grouped by the subsystem or pathway that their identifiers have in BiGG, VMH, KEGG or MetaCyc, so a group may be only a fragment of its pathway.

1. 3-deoxy-D-arabino-heptulosonate 7-phosphate synthetase, EC 2.5.1.54
   D-Erythrose 4-phosphate + H2O + Phosphoenolpyruvate → 2-Dehydro-3-deoxy-D-arabino-heptonate 7-phosphate + Phosphate  (cytosol)
   Genes: HEJEAJ_02268 or HEJEAJ_02841

2. 3-dehydroquinate synthase, EC 4.2.3.4
   2-Dehydro-3-deoxy-D-arabino-heptonate 7-phosphate → 3-Dehydroquinate + Phosphate  (cytosol)
   Genes: HEJEAJ_00514

3. 3-dehydroquinate dehydratase, irreversible, EC 4.2.1.10
   3-Dehydroquinate → 3-Dehydroshikimate + H2O  (cytosol)
   Genes: HEJEAJ_02542 or HEJEAJ_02853

4. Shikimate dehydrogenase, EC 1.1.1.25, 1.1.1.282
   3-Dehydroshikimate + H+ + NADPH ⇌ NADP+ + Shikimate  (cytosol)
   Genes: HEJEAJ_03151

5. Shikimate kinase, EC 2.7.1.71
   ATP + Shikimate → ADP + H+ + Shikimate 5-phosphate  (cytosol)
   Genes: HEJEAJ_00515

6. 3-phosphoshikimate 1-carboxyvinyltransferase, EC 2.5.1.19
   Phosphoenolpyruvate + Shikimate 5-phosphate ⇌ 5-O-(1-Carboxyvinyl)-3-phosphoshikimate + Phosphate  (cytosol)

7. Chorismate synthase, EC 4.2.3.5
   5-O-(1-Carboxyvinyl)-3-phosphoshikimate → Chorismate + Phosphate  (cytosol)
   Genes: HEJEAJ_01920

8. Anthranilate synthase, EC 4.1.3.27
   Chorismate + L-Glutamine → Anthranilate + L-Glutamate + H+ + Pyruvate  (cytosol)
   Genes: HEJEAJ_00309 or HEJEAJ_01011 or (HEJEAJ_00306 and HEJEAJ_00309) or (HEJEAJ_00309 and HEJEAJ_01011)

9. Anthranilate phosphoribosyltransferase, EC 2.4.2.18
   Anthranilate + 5-Phospho-alpha-D-ribose 1-diphosphate → Diphosphate + N-(5-Phospho-D-ribosyl)anthranilate  (cytosol)
   Genes: HEJEAJ_00310

10. Phosphoribosylanthranilate isomerase (irreversible), EC 5.3.1.24
   N-(5-Phospho-D-ribosyl)anthranilate → 1-(2-Carboxyphenylamino)-1-deoxy-D-ribulose 5-phosphate  (cytosol)

11. Indole-3-glycerol-phosphate synthase, EC 4.1.1.48
   1-(2-Carboxyphenylamino)-1-deoxy-D-ribulose 5-phosphate + H+ → C'-(3-Indolyl)-glycerol 3-phosphate + CO2 + H2O  (cytosol)
   Genes: HEJEAJ_00312

12. Tryptophan synthase (indoleglycerol phosphate), EC 4.2.1.20
   C'-(3-Indolyl)-glycerol 3-phosphate + L-Serine → Glyceraldehyde 3-phosphate + H2O + L-Tryptophan  (cytosol)
   Genes: HEJEAJ_01912 or HEJEAJ_01913 or (HEJEAJ_01912 and HEJEAJ_01913)

13. Tryptophan synthase (indoleglycerol phosphate), EC 4.1.2.8, 4.2.1.20
   C'-(3-Indolyl)-glycerol 3-phosphate → Glyceraldehyde 3-phosphate + Indole  (cytosol)
   Genes: HEJEAJ_01912 or HEJEAJ_01913

14. Tryptophan synthase (indole), EC 4.2.1.122, 4.2.1.20
   Indole + L-Serine → H2O + L-Tryptophan  (cytosol)
   Genes: HEJEAJ_01913

15. Phenylalanine transaminase, EC 2.6.1.1, 2.6.1.5, 2.6.1.57, 2.6.1.9
   2-Oxoglutarate + L-Phenylalanine ⇌ L-Glutamate + Phenylpyruvate  (cytosol)
   Genes: HEJEAJ_01722 or HEJEAJ_01824 or HEJEAJ_02261 or HEJEAJ_03422 or HEJEAJ_03602

16. Tyrosine transaminase, EC 2.6.1.1, 2.6.1.5, 2.6.1.57, 2.6.1.9
   2-Oxoglutarate + L-Tyrosine ⇌ 3-(4-Hydroxyphenyl)pyruvate + L-Glutamate  (cytosol)
   Genes: HEJEAJ_01722 or HEJEAJ_01824 or HEJEAJ_02261 or HEJEAJ_03422 or HEJEAJ_03602

17. Tyrosine transaminase  irreversible, EC 2.6.1.1, 2.6.1.5, 2.6.1.57, 2.6.1.9
   3-(4-Hydroxyphenyl)pyruvate + L-Glutamate → 2-Oxoglutarate + L-Tyrosine  (cytosol)
   Genes: HEJEAJ_02261

18. Chorismate mutase, EC 5.4.99.5
   Chorismate → Prephenate  (cytosol)
   Genes: HEJEAJ_01374 or HEJEAJ_01586

19. Prephenate dehydrogenase, EC 1.3.1.12
   NAD+ + Prephenate → 3-(4-Hydroxyphenyl)pyruvate + CO2 + NADH  (cytosol)
   Genes: HEJEAJ_01374 or HEJEAJ_01585

20. Prephenate dehydratase, EC 4.2.1.51, 4.2.1.91
   H+ + Prephenate → CO2 + H2O + Phenylpyruvate  (cytosol)
   Genes: HEJEAJ_01586

21. Indole 3 pyruvate decarboxylase, EC 4.1.1.43, 4.1.1.74
   H+ + Indolepyruvate ⇌ CO2 + Indole 3 acetaldehyde  (cytosol)